One subsystem of AGORA2 Salmonella enterica subsp enterica serovar Enteritidis str CDC 2010K 1884, a genome-scale metabolic model of Salmonella enterica subsp enterica serovar Enteritidis str CDC 2010K 1884, version 2.01: 19 reactions and 20 genes.

reaction | equation | compartment | EC | gene rule | PMID
D-Fructose 1-Phosphate D-Glyceraldehyde-3-Phosphate-Lyase | D-Fructose 1-phosphate <-> Dihydroxyacetone phosphate + D-Glyceraldehyde | cytosol | 4.1.2.13 | SEEE1884_RS45120 | -
L-fuculose 1-phosphate aldolase | L-Fuculose 1-phosphate <-> Dihydroxyacetone phosphate + (S)-lactaldehyde | cytosol | 4.1.2.17 | SEEE1884_RS45595 | -
Rhamnulose-1-phosphate aldolase | L-Rhamnulose 1-phosphate <-> Dihydroxyacetone phosphate + (S)-lactaldehyde | cytosol | 4.1.2.19 | SEEE1884_RS31740 | -
L-fucose isomerase | L-fucose <-> L-fuculose | cytosol | 5.3.1.25 | SEEE1884_RS45585 | -
L-fuculokinase | ATP + L-fuculose -> ADP + L-Fuculose 1-phosphate + H+ | cytosol | 2.7.1.51 | SEEE1884_RS45580 | -
Hexokinase (D-Mannose:ATP) | ATP + D-Mannose -> ADP + H+ + D-Mannose 6-phosphate | cytosol | 2.7.1.1, 2.7.1.7 | - | -
Mannose-6-Phosphate Isomerase | D-Mannose 6-phosphate <-> D-Fructose 6-phosphate | cytosol | 5.3.1.8 | SEEE1884_RS31610 or SEEE1884_RS34890 or SEEE1884_RS32535 or SEEE1884_RS32645 | -
mannitol-1-phosphate 5-dehydrogenase | D-Mannitol 1-phosphate + NAD+ <-> D-Fructose 6-phosphate + H+ + NADH | cytosol | 1.1.1.17 | SEEE1884_RS39415 | -
sorbitol-6-phosphate dehydrogenase | NAD+ + D-Sorbitol 6-phosphate <-> D-Fructose 6-phosphate + H+ + NADH | cytosol | 1.1.1.140 | SEEE1884_RS46300 | -
Phosphomannomutase | D-Mannose 1-phosphate <-> D-Mannose 6-phosphate | cytosol | 5.4.2.8 | SEEE1884_RS32540 or SEEE1884_RS32650 | -
Mannose-1-Phosphate Guanylyltransferase (GDP) | GDP + H+ + D-Mannose 1-phosphate -> GDP-alpha-D-mannose(2-) + phosphate | cytosol | 2.7.7.22 | SEEE1884_RS32645 or SEEE1884_RS32535 | -
GDP-D-Mannose Dehydratase | GDP-alpha-D-mannose(2-) -> GDP-4-dehydro-6-deoxy-alpha-D-mannose(2-) + H2O | cytosol | 4.2.1.47 | SEEE1884_RS32515 | -
GDP-L-Fucose Synthase | GDP-4-dehydro-6-deoxy-alpha-D-mannose(2-) + H+ + NADPH -> GDP-L-fucose(2-) + NADP+ | cytosol | 1.1.1.271 | SEEE1884_RS32520 | -
Alpha-galactosidase (EC 3.2.1.22) | H2O + mannotriose (beta-1,4) <-> D-Galactose + Melibiose | cytosol | 3.2.1.22 | SEEE1884_RS27590 | -
L-rhamnose isomerase | L-Rhamnose <-> L-Rhamnulose | cytosol | 5.3.1.14 | SEEE1884_RS31735 | -
rhamnulokinase | ATP + L-Rhamnulose -> ADP + H+ + L-Rhamnulose 1-phosphate | cytosol | 2.7.1.5 | SEEE1884_RS31730 | -
D-Sorbitol Dehydrogenase (D-Fructose Producing) | NAD+ + D-glucitol -> D-Fructose + H+ + NADH | cytosol | 1.1.1.14, 1.1.1.15 | - | -
Hexokinase (D-Fructose:ATP) | ATP + D-Fructose -> ADP + D-Fructose 6-phosphate + H+ | cytosol | 2.7.1.1, 2.7.1.4 | SEEE1884_RS31630 | -
xylose isomerase | D-glucose <-> D-Fructose | cytosol | 5.3.1.5 | SEEE1884_RS39540 | -

Subsystem: Fructose and mannose metabolism